One subsystem of SRR9221964.asm1 (Gibbons-Lab/2021_microbiome_course_data), a genome-scale metabolic model of an organism or community that the file does not name: 10 reactions and 24 genes.
The model file names no subsystems; reactions are grouped by the subsystem or pathway that their identifiers have in BiGG, VMH, KEGG or MetaCyc, so a group may be only a fragment of its pathway.

1. Alanine racemase, EC 5.1.1.1
   L-Alanine ⇌ D-Alanine  (cytosol)
   Genes: k141_1112_5 or k141_1272_17 or k141_1411_4

2. L-alanine transaminase, EC 2.6.1.2
   2-Oxoglutarate + L-Alanine ⇌ L-Glutamate + Pyruvate  (cytosol)
   Genes: k141_1844_35 or k141_575_15 or k141_963_2

3. Aspartate transaminase, EC 2.6.1.1
   2-Oxoglutarate + L-Aspartate ⇌ L-Glutamate + Oxaloacetate  (cytosol)
   Genes: k141_1484_2 or k141_1844_35 or k141_2034_3 or k141_230_1 or k141_575_15 or k141_698_143

4. L-asparaginase, EC 3.5.1.1, 3.5.1.38, 3.5.5.4
   L-Asparagine + H2O → L-Aspartate + Ammonium  (periplasm)
   Genes: k141_1053_2

5. Aspartate racemase, EC 5.1.1.13
   D-Aspartate ⇌ L-Aspartate  (cytosol)
   Genes: k141_208_1

6. Asparagine synthase (glutamine-hydrolysing), EC 6.3.5.4
   L-Aspartate + ATP + L-Glutamine + H2O → AMP + L-Asparagine + L-Glutamate + H+ + Diphosphate  (cytosol)
   Genes: k141_129_65 or k141_24_5 or k141_341_2

7. L-asparaginase, EC 3.5.1.1, 3.5.1.38, 3.5.5.4
   L-Asparagine + H2O → L-Aspartate + Ammonium  (cytosol)
   Genes: k141_1053_2 or k141_1257_10 or k141_129_62 or k141_129_65 or k141_2020_8 or k141_341_2 or k141_76_2

8. Asparagine synthetase, EC 6.3.1.1, 6.3.5.4
   L-Aspartate + ATP + Ammonium → AMP + L-Asparagine + H+ + Diphosphate  (cytosol)
   Genes: k141_1053_2 or k141_129_65 or k141_1990_11

9. L-aspartate oxidase, EC 1.4.3.16, 1.4.3.2
   L-Aspartate + H2O + O2 → Hydrogen peroxide + Ammonium + Oxaloacetate  (cytosol)
   Genes: k141_1362_2 or k141_1557_1 or k141_2031_2

10. L-aspartase, EC 4.3.1.1
   L-Aspartate → Fumarate + Ammonium  (cytosol)
   Genes: k141_254_2

Genes: k141_1112_5, k141_1272_17, k141_1411_4, k141_1844_35, k141_575_15, k141_963_2, k141_1053_2, k141_1257_10, k141_129_62, k141_129_65, k141_2020_8, k141_341_2, k141_76_2, k141_24_5, k141_1990_11, k141_1362_2, k141_1557_1, k141_2031_2, k141_208_1, k141_254_2, k141_1484_2, k141_2034_3, k141_230_1, k141_698_143

Subsystem: Alanine and Aspartate Metabolism